halo_metacycmodel_100 (Halo-GEM): crotonate fermentation (to acetate and cyclohexane carboxylate)
Organism: an organism that the file does not name
3 reactions and 5 genes.

1. acetyl-CoA C-acetyltransferase;acetoacetyl-CoA thiolase;acetyl-CoA acetyltransferase;acetoacetyl-CoA beta-ketothiolase (ACETYL-COA-ACETYLTRANSFER-RXN), EC 2.3.1.9
   2 acetyl-CoA <=> acetoacetyl-CoA + coenzyme A  (system)
   Genes: TD01GL000367 or TD01GL001300 or TD01GL001318

2. (S)-3-hydroxybutyryl-CoA dehydrogenase;hydroxybutyryl-coA dehydrogenase;(S)-3-hydroxybutanoyl-CoA dehydrogeanse (RXN-11662), EC 1.1.1.35
   NAD+ + (S)-3-hydroxybutanoyl-CoA <=> acetoacetyl-CoA + NADH + H+  (system)
   Genes: TD01GL000991

3. crotonyl-CoA hydratase;(S)-3-hydroxybutanoyl-CoA hydratase;crotonase;(S)-3-hydroxybutanoyl-CoA hydro-lyase (crotonoyl-CoA-forming);3-hydroxybutyryl-CoA dehydratase (RXN-11667), EC 4.2.1.150
   (S)-3-hydroxybutanoyl-CoA <=> crotonyl-CoA + H2O  (system)
   Genes: TD01GL000992